Organism: Homo sapiens
Category: Metabolite Pathway / Drug Action

Pathway: Lasmiditan Drug Metabolism Action Pathway (SMP0144769)